Primary bile acid biosynthesis in Nocardia donostiensis
Subsystem of 1538463.5 (emmamglass/ProbioticsAndWomensHealth), a genome-scale metabolic model of Nocardia donostiensis. It holds 10 reactions and 5 genes.
The model file names no subsystems; reactions are grouped by the subsystem or pathway that their identifiers have in BiGG, VMH, KEGG or MetaCyc, so a group may be only a fragment of its pathway.
Gene identifiers with a prefix, such as blag:BLTE_23450, appear to be sequence matches in KEGG and can belong to other species.

reaction | equation | compartment | EC | gene rule | PMID
Glycochenodeoxycholate amidohydrolase | Glycochenodeoxycholate + H2O ⇌ Chenodiol + Glycine | cytosol | 3.5.1.24 | blag:BLTE_23450 | -
Glycocholate amidohydrolase | Glycocholate + H2O ⇌ Cholate + Glycine | cytosol | 3.5.1.24 | blag:BLTE_23450 | -
Taurocholate amidohydrolase | Taurocholate + H2O ⇌ Taurine + Cholate | cytosol | 3.5.1.24 | blag:BLTE_23450 | -
chenodeoxycholoyltaurine amidohydrolase | Taurochenodeoxycholate + H2O ⇌ Taurine + Chenodiol | cytosol | 3.5.1.24, 3.5.1.74 | blag:BLTE_23450 | -
3alpha,7alpha-dihydroxy-5beta-cholestanoyl-CoA 25-epimerase | (25R)-3alpha,7alpha-Dihydroxy-5beta-cholestanoyl-CoA ⇌ (25S)-3alpha,7alpha-Dihydroxy-5beta-cholestanoyl-CoA | cytosol | 5.1.99.4 | noz:DMB37_18850 or psuu:Psuf_000870 | -
3alpha,7alpha,12alpha-trihydroxy-5beta-cholestan-26-oyl-CoA25-epimerase | (25R)-3alpha,7alpha,12alpha-Trihydroxy-5beta-cholestan-26-oyl-CoA ⇌ (25S)-3alpha,7alpha,12alpha-Trihydroxy-5beta-cholestan-26-oyl-CoA | cytosol | 5.1.99.4 | noz:DMB37_18850 or psuu:Psuf_000870 | -
3Alpha,7Alpha,24-Trihydroxy-5Beta-Cholestanoyl-Coa Hydro-Lyase [3Alpha,7Alpha-Dihydroxy-5Beta-Cholest-24-Enoyl-Coa-Forming] | H2O + 3alpha,7alpha-Dihydroxy-5beta-cholest-24-enoyl-CoA ⇌ 3alpha,7alpha,24-Trihydroxy-5beta-cholestanoyl-CoA | cytosol | 4.2.1.107 | pcay:FRD00_09620 | -
(24R,25R)-3alpha,7alpha,12alpha,24-tetrahydroxy-5beta-cholestanoyl-CoA hydro-lyase | (24R,25R)-3alpha,7alpha,12alpha,24-Tetrahydroxy-5beta-cholestan-26- oyl-CoA ⇌ H2O + 3alpha,7alpha,12alpha-Trihydroxy-5beta-cholest-24-enoyl-CoA | cytosol | 4.2.1.107 | pcay:FRD00_09620 | -
3alpha,7alpha,12alpha,24-tetrahydroxy-5beta-cholestanoyl-CoA:NAD+ oxidoreductase | NAD + (24R,25R)-3alpha,7alpha,12alpha,24-Tetrahydroxy-5beta-cholestan-26- oyl-CoA ⇌ NADH + H+ + 3alpha,7alpha,12alpha-Trihydroxy-5beta-24-oxocholestanoyl-CoA | cytosol | 1.1.1.35 | pcay:FRD00_09620 | -
Sterol Carrier Protein-Chi | 3alpha,7alpha,12alpha-Trihydroxy-5beta-24-oxocholestanoyl-CoA + CoA ⇌ Choloyl-CoA + Propionyl-CoA | cytosol | 2.3.1.176 | mvq:MYVA_4960 | -

Genes: blag:BLTE_23450, noz:DMB37_18850, psuu:Psuf_000870, mvq:MYVA_4960, pcay:FRD00_09620